Tepidimicrobiaceae_MAG_04_testmultiplegenomes (TheMEMOLab/SalmonMicrobialGenomeAtlas_SMGA): Exchange and demand reactions
Organism: an organism or community that the file does not name
3 reactions.

Boundary reactions, extracellular space, both ways: Methane; Enterochelin; Fe-enterobactin.